Transport, Outer Membrane Porin in Atlantibacter hermannii NBRC 105704 (part 2 of 2)
Subsystem of EMBL GEMs Atlantibacter hermannii NBRC 105704, a genome-scale metabolic model of Atlantibacter hermannii NBRC 105704. It holds 272 reactions and 15 genes.
The model file names no subsystems; reactions are grouped by the subsystem or pathway that their identifiers have in BiGG, VMH, KEGG or MetaCyc, so a group may be only a fragment of its pathway.

137. Glycerol-2-phosphate transport via diffusion (extracellular to periplasm)
   Glycerol 2-phosphate [extracellular space] ⇌ Glycerol 2-phosphate [periplasm]
   Genes: ompC [WP_002437390_1] or phoE [WP_002438592_1] or I6G45_RS12475 [WP_002463034_1] or I6G45_RS13560 [WP_002463365_1]

138. Glycerol-3-phosphate transport via diffusion (extracellular to periplasm)
   Glycerol 3-phosphate [extracellular space] ⇌ Glycerol 3-phosphate [periplasm]
   Genes: ompC [WP_002437390_1] or phoE [WP_002438592_1] or I6G45_RS12475 [WP_002463034_1] or I6G45_RS13560 [WP_002463365_1]

139. D-glycerate transport via diffusion (extracellular to periplasm)
   (R)-Glycerate [extracellular space] ⇌ (R)-Glycerate [periplasm]
   Genes: ompC [WP_002437390_1] or phoE [WP_002438592_1] or I6G45_RS12475 [WP_002463034_1] or I6G45_RS13560 [WP_002463365_1]

140. Glycolate transport via diffusion (extracellular to periplasm)
   Glycolate [extracellular space] ⇌ Glycolate [periplasm]
   Genes: ompC [WP_002437390_1] or phoE [WP_002438592_1] or I6G45_RS12475 [WP_002463034_1] or I6G45_RS13560 [WP_002463365_1]

141. Glycerol transport via diffusion (extracellular to periplasm)
   Glycerol [extracellular space] ⇌ Glycerol [periplasm]
   Genes: ompC [WP_002437390_1] or I6G45_RS04050 [WP_002437778_1] or phoE [WP_002438592_1] or I6G45_RS12475 [WP_002463034_1] or I6G45_RS13560 [WP_002463365_1] or I6G45_RS19840 [WP_040459746_1]

142. Glycine transport via diffusion (extracellular to periplasm)
   Glycine [extracellular space] ⇌ Glycine [periplasm]
   Genes: ompC [WP_002437390_1] or phoE [WP_002438592_1] or I6G45_RS12475 [WP_002463034_1] or I6G45_RS13560 [WP_002463365_1]

143. GMP transport via diffusion (extracellular to periplasm)
   GMP [extracellular space] ⇌ GMP [periplasm]
   Genes: ompC [WP_002437390_1] or phoE [WP_002438592_1] or I6G45_RS12475 [WP_002463034_1] or I6G45_RS13560 [WP_002463365_1]

144. Guanosine transport via diffusion (extracellular to periplasm)
   Guanosine [extracellular space] ⇌ Guanosine [periplasm]
   Genes: ompC [WP_002437390_1] or phoE [WP_002438592_1] or I6G45_RS12475 [WP_002463034_1] or I6G45_RS13560 [WP_002463365_1]

145. Glutathione transport via diffusion (extracellular to periplasm)
   Reduced glutathione [extracellular space] ⇌ Reduced glutathione [periplasm]
   Genes: ompC [WP_002437390_1] or phoE [WP_002438592_1] or I6G45_RS12475 [WP_002463034_1] or I6G45_RS13560 [WP_002463365_1]

146. GTP transport via diffusion (extracellular to periplasm)
   GTP [extracellular space] ⇌ GTP [periplasm]
   Genes: ompC [WP_002437390_1] or phoE [WP_002438592_1] or I6G45_RS12475 [WP_002463034_1] or I6G45_RS13560 [WP_002463365_1]

147. Hydrogen peroxide transport via diffusion (external)
   Hydrogen peroxide [extracellular space] ⇌ Hydrogen peroxide [periplasm]
   Genes: ompC [WP_002437390_1] or phoE [WP_002438592_1] or I6G45_RS12475 [WP_002463034_1] or I6G45_RS13560 [WP_002463365_1]

148. H2O transport via diffusion (extracellular to periplasm)
   H2O [extracellular space] ⇌ H2O [periplasm]
   Genes: pal [WP_001176621_1] or I6G45_RS09880 [WP_002435624_1] or ompC [WP_002437390_1] or I6G45_RS04050 [WP_002437778_1] or phoE [WP_002438592_1] or ompA [WP_002463013_1] or I6G45_RS12475 [WP_002463034_1] or I6G45_RS13560 [WP_002463365_1] or I6G45_RS19840 [WP_040459746_1] (can also be spontaneous)

149. H2s transport via diffusion (extracellular to periplasm)
   Hydrogen sulfide [extracellular space] ⇌ Hydrogen sulfide [periplasm]
   Genes: ompC [WP_002437390_1] or phoE [WP_002438592_1] or I6G45_RS12475 [WP_002463034_1] or I6G45_RS13560 [WP_002463365_1]

150. Hydrogen transport via diffusion (extracellular to periplasm)
   H2 [extracellular space] ⇌ H2 [periplasm]
   Genes: ompC [WP_002437390_1] or I6G45_RS04050 [WP_002437778_1] or phoE [WP_002438592_1] or I6G45_RS12475 [WP_002463034_1] or I6G45_RS13560 [WP_002463365_1] or I6G45_RS19840 [WP_040459746_1]

151. 3-hydroxycinnamic acid transport via diffusion (extracellular to periplasm)
   3-hydroxycinnamic acid [extracellular space] ⇌ 3-hydroxycinnamic acid [periplasm]
   Genes: ompC [WP_002437390_1] or phoE [WP_002438592_1] or I6G45_RS12475 [WP_002463034_1] or I6G45_RS13560 [WP_002463365_1]

152. Mercury (Hg+2) transport via diffusion (extracellular to periplasm)
   Hg2+ [extracellular space] ⇌ Hg2+ [periplasm]
   Genes: ompC [WP_002437390_1] or phoE [WP_002438592_1] or I6G45_RS12475 [WP_002463034_1] or I6G45_RS13560 [WP_002463365_1]

153. L-histidine transport via diffusion (extracellular to periplasm)
   L-Histidine [extracellular space] ⇌ L-Histidine [periplasm]
   Genes: ompC [WP_002437390_1] or phoE [WP_002438592_1] or I6G45_RS12475 [WP_002463034_1] or I6G45_RS13560 [WP_002463365_1]

154. L-homoserine transport via diffusion (extracellular to periplasm)
   L-Homoserine [extracellular space] ⇌ L-Homoserine [periplasm]
   Genes: ompC [WP_002437390_1] or phoE [WP_002438592_1] or I6G45_RS12475 [WP_002463034_1] or I6G45_RS13560 [WP_002463365_1]

155. 3-(3-hydroxyphenyl)propionate transport via diffusion (extracellular to periplasm)
   3-(3-hydroxy-phenyl)propionate [extracellular space] ⇌ 3-(3-hydroxy-phenyl)propionate [periplasm]
   Genes: ompC [WP_002437390_1] or phoE [WP_002438592_1] or I6G45_RS12475 [WP_002463034_1] or I6G45_RS13560 [WP_002463365_1]

156. Proton transport via diffusion (extracellular to periplasm)
   H+ [extracellular space] ⇌ H+ [periplasm]
   Genes: ompC [WP_002437390_1] or I6G45_RS04050 [WP_002437778_1] or phoE [WP_002438592_1] or I6G45_RS12475 [WP_002463034_1] or I6G45_RS13560 [WP_002463365_1] or I6G45_RS19840 [WP_040459746_1]

157. Hexanoate transport via diffusion (extracellular to periplasm)
   Hexanoate (n-C6:0) [extracellular space] ⇌ Hexanoate (n-C6:0) [periplasm]
   Genes: ompC [WP_002437390_1] or phoE [WP_002438592_1] or I6G45_RS12475 [WP_002463034_1] or I6G45_RS13560 [WP_002463365_1]

158. Hypoxanthine transport via diffusion (extracellular to periplasm)
   Hypoxanthine [extracellular space] ⇌ Hypoxanthine [periplasm]
   Genes: ompC [WP_002437390_1] or I6G45_RS04050 [WP_002437778_1] or phoE [WP_002438592_1] or I6G45_RS12475 [WP_002463034_1] or I6G45_RS13560 [WP_002463365_1] or I6G45_RS19840 [WP_040459746_1]

159. Citrate transport via diffusion extracellular to periplasm
   Isocitrate [extracellular space] ⇌ Isocitrate [periplasm]
   Genes: I6G45_RS02515 [WP_002434331_1] or mak [WP_002437062_1] or ompC [WP_002437390_1] or phoE [WP_002438592_1] or I6G45_RS13560 [WP_002463365_1]

160. L-idonate transport via diffusion (extracellular to periplasm)
   L-Idonate [extracellular space] ⇌ L-Idonate [periplasm]
   Genes: ompC [WP_002437390_1] or phoE [WP_002438592_1] or I6G45_RS12475 [WP_002463034_1] or I6G45_RS13560 [WP_002463365_1]

161. L-isoleucine transport via diffusion (extracellular to periplasm)
   L-Isoleucine [extracellular space] ⇌ L-Isoleucine [periplasm]
   Genes: ompC [WP_002437390_1] or I6G45_RS04050 [WP_002437778_1] or phoE [WP_002438592_1] or I6G45_RS12475 [WP_002463034_1] or I6G45_RS13560 [WP_002463365_1] or I6G45_RS19840 [WP_040459746_1]

162. IMP transport via diffusion (extracellular to periplasm)
   IMP [extracellular space] ⇌ IMP [periplasm]
   Genes: ompC [WP_002437390_1] or phoE [WP_002438592_1] or I6G45_RS12475 [WP_002463034_1] or I6G45_RS13560 [WP_002463365_1]

163. Indole transport via diffusion (extracellular to periplasm)
   Indole [extracellular space] ⇌ Indole [periplasm]
   Genes: ompC [WP_002437390_1] or phoE [WP_002438592_1] or I6G45_RS12475 [WP_002463034_1] or I6G45_RS13560 [WP_002463365_1]

164. Inositol transport via diffusion (extracellular to periplasm)
   Myo-Inositol [extracellular space] ⇌ Myo-Inositol [periplasm]
   Genes: ompC [WP_002437390_1] or phoE [WP_002438592_1] or I6G45_RS12475 [WP_002463034_1] or I6G45_RS13560 [WP_002463365_1]

165. Isethionate transport via diffusion (extracellular to periplasm)
   Isethionic acid [extracellular space] ⇌ Isethionic acid [periplasm]
   Genes: ompC [WP_002437390_1] or I6G45_RS04050 [WP_002437778_1] or phoE [WP_002438592_1] or I6G45_RS12475 [WP_002463034_1] or I6G45_RS13560 [WP_002463365_1] or I6G45_RS19840 [WP_040459746_1]

166. Potassium transport via diffusion (extracellular to periplasm)
   Potassium [extracellular space] ⇌ Potassium [periplasm]
   Genes: ompC [WP_002437390_1] or I6G45_RS04050 [WP_002437778_1] or phoE [WP_002438592_1] or I6G45_RS12475 [WP_002463034_1] or I6G45_RS13560 [WP_002463365_1] or I6G45_RS19840 [WP_040459746_1]

167. L-alanyl-D-glutamate transport via diffusion (extracellular to periplasm)
   L-alanine-D-glutamate [extracellular space] ⇌ L-alanine-D-glutamate [periplasm]
   Genes: ompC [WP_002437390_1] or phoE [WP_002438592_1] or I6G45_RS12475 [WP_002463034_1] or I6G45_RS13560 [WP_002463365_1]

168. L-alanyl-L-glutamate transport via diffusion (extracellular to periplasm)
   L-alanine-L-glutamate [extracellular space] ⇌ L-alanine-L-glutamate [periplasm]
   Genes: ompC [WP_002437390_1] or phoE [WP_002438592_1] or I6G45_RS12475 [WP_002463034_1] or I6G45_RS13560 [WP_002463365_1]

169. Lactose transport via diffusion (extracellular to periplasm)
   Lactose [extracellular space] ⇌ Lactose [periplasm]
   Genes: ompC [WP_002437390_1] or phoE [WP_002438592_1] or I6G45_RS12475 [WP_002463034_1] or I6G45_RS13560 [WP_002463365_1]

170. L-leucine transport via diffusion (extracellular to periplasm)
   L-Leucine [extracellular space] ⇌ L-Leucine [periplasm]
   Genes: ompC [WP_002437390_1] or I6G45_RS04050 [WP_002437778_1] or phoE [WP_002438592_1] or I6G45_RS12475 [WP_002463034_1] or I6G45_RS13560 [WP_002463365_1] or I6G45_RS19840 [WP_040459746_1]

171. Lipoate transport via diffusion (extracellular to periplasm)
   Lipoate [extracellular space] ⇌ Lipoate [periplasm]
   Genes: ompC [WP_002437390_1] or phoE [WP_002438592_1] or I6G45_RS12475 [WP_002463034_1] or I6G45_RS13560 [WP_002463365_1]

172. L-lactate transport via diffusion (extracellular to periplasm)
   L-Lactate [extracellular space] ⇌ L-Lactate [periplasm]
   Genes: ompC [WP_002437390_1] or phoE [WP_002438592_1] or I6G45_RS12475 [WP_002463034_1] or I6G45_RS13560 [WP_002463365_1]

173. L-lysine transport via diffusion (extracellular to periplasm)
   L-Lysine [extracellular space] ⇌ L-Lysine [periplasm]
   Genes: ompC [WP_002437390_1] or I6G45_RS04050 [WP_002437778_1] or phoE [WP_002438592_1] or I6G45_RS12475 [WP_002463034_1] or I6G45_RS13560 [WP_002463365_1] or I6G45_RS19840 [WP_040459746_1]

174. L-Lyxose transport via diffusion (extracellular to periplasm)
   L-Lyxose [extracellular space] ⇌ L-Lyxose [periplasm]
   Genes: ompC [WP_002437390_1] or phoE [WP_002438592_1] or I6G45_RS12475 [WP_002463034_1] or I6G45_RS13560 [WP_002463365_1]

175. D-Malate transport via diffusion (extracellular to periplasm)
   D-Malate [extracellular space] ⇌ D-Malate [periplasm]
   Genes: ompC [WP_002437390_1] or phoE [WP_002438592_1] or I6G45_RS12475 [WP_002463034_1] or I6G45_RS13560 [WP_002463365_1]

176. Malate transport via diffusion (extracellular to periplasm)
   L-Malate [extracellular space] ⇌ L-Malate [periplasm]
   Genes: ompC [WP_002437390_1] or phoE [WP_002438592_1] or I6G45_RS12475 [WP_002463034_1] or I6G45_RS13560 [WP_002463365_1]

177. Mannose 6-phosphate transport via diffusion (extracellular to periplasm)
   D-Mannose 6-phosphate [extracellular space] ⇌ D-Mannose 6-phosphate [periplasm]
   Genes: ompC [WP_002437390_1] or phoE [WP_002438592_1] or I6G45_RS12475 [WP_002463034_1] or I6G45_RS13560 [WP_002463365_1]

178. 2-O-alpha-mannosyl-D-glycerate transport via diffusion (extracellular to periplasm)
   2(alpha-D-Mannosyl)-D-glycerate [extracellular space] ⇌ 2(alpha-D-Mannosyl)-D-glycerate [periplasm]
   Genes: ompC [WP_002437390_1] or phoE [WP_002438592_1] or I6G45_RS12475 [WP_002463034_1] or I6G45_RS13560 [WP_002463365_1]

179. D-mannose transport via diffusion (extracellular to periplasm)
   D-Mannose [extracellular space] ⇌ D-Mannose [periplasm]
   Genes: ompC [WP_002437390_1] or phoE [WP_002438592_1] or I6G45_RS12475 [WP_002463034_1] or I6G45_RS13560 [WP_002463365_1]

180. Melibiose transport via diffusion (extracellular to periplasm)
   Melibiose [extracellular space] ⇌ Melibiose [periplasm]
   Genes: ompC [WP_002437390_1] or phoE [WP_002438592_1] or I6G45_RS12475 [WP_002463034_1] or I6G45_RS13560 [WP_002463365_1]

181. Methanol transport via diffusion (extracellular to periplasm)
   Methanol [extracellular space] ⇌ Methanol [periplasm]
   Genes: ompC [WP_002437390_1] or I6G45_RS04050 [WP_002437778_1] or phoE [WP_002438592_1] or I6G45_RS12475 [WP_002463034_1] or I6G45_RS13560 [WP_002463365_1] or I6G45_RS19840 [WP_040459746_1]

182. L-methionine S-oxide diffusion (extracellular)
   L-Methionine Sulfoxide [extracellular space] ⇌ L-Methionine Sulfoxide [periplasm]
   Genes: ompC [WP_002437390_1] or phoE [WP_002438592_1] or I6G45_RS12475 [WP_002463034_1] or I6G45_RS13560 [WP_002463365_1]

183. L-methionine R-oxide diffusion (extracellular)
   L-methionine-R-sulfoxide [extracellular space] ⇌ L-methionine-R-sulfoxide [periplasm]
   Genes: ompC [WP_002437390_1] or phoE [WP_002438592_1] or I6G45_RS12475 [WP_002463034_1] or I6G45_RS13560 [WP_002463365_1]

184. L-methionine transport via diffusion (extracellular to periplasm)
   L-Methionine [extracellular space] ⇌ L-Methionine [periplasm]
   Genes: ompC [WP_002437390_1] or phoE [WP_002438592_1] or I6G45_RS12475 [WP_002463034_1] or I6G45_RS13560 [WP_002463365_1]

185. Magnesium (Mg+2) transport via diffusion (extracellular to periplasm)
   Magnesium [extracellular space] ⇌ Magnesium [periplasm]
   Genes: ompC [WP_002437390_1] or I6G45_RS04050 [WP_002437778_1] or phoE [WP_002438592_1] or I6G45_RS12475 [WP_002463034_1] or I6G45_RS13560 [WP_002463365_1] or I6G45_RS19840 [WP_040459746_1]

186. Minocycline transport via diffusion (extracellular to periplasm)
   Minocycline [extracellular space] ⇌ Minocycline [periplasm]
   Genes: ompC [WP_002437390_1] or phoE [WP_002438592_1] or I6G45_RS12475 [WP_002463034_1] or I6G45_RS13560 [WP_002463365_1]

187. S-methyl-L-methionine transport via diffusion (extracellular to periplasm)
   S-Methyl-L-methionine [extracellular space] ⇌ S-Methyl-L-methionine [periplasm]
   Genes: ompC [WP_002437390_1] or phoE [WP_002438592_1] or I6G45_RS12475 [WP_002463034_1] or I6G45_RS13560 [WP_002463365_1]

188. Mannitol transport via diffusion (extracellular to periplasm)
   D-Mannitol [extracellular space] ⇌ D-Mannitol [periplasm]
   Genes: ompC [WP_002437390_1] or phoE [WP_002438592_1] or I6G45_RS12475 [WP_002463034_1] or I6G45_RS13560 [WP_002463365_1]

189. Manganese (Mn+2) transport via diffusion (extracellular to periplasm)
   Mn2+ [extracellular space] ⇌ Mn2+ [periplasm]
   Genes: ompC [WP_002437390_1] or I6G45_RS04050 [WP_002437778_1] or phoE [WP_002438592_1] or I6G45_RS12475 [WP_002463034_1] or I6G45_RS13560 [WP_002463365_1] or I6G45_RS19840 [WP_040459746_1]

190. Molybdate transport via diffusion (extracellular to periplasm)
   Molybdate [extracellular space] ⇌ Molybdate [periplasm]
   Genes: ompC [WP_002437390_1] or I6G45_RS04050 [WP_002437778_1] or phoE [WP_002438592_1] or I6G45_RS12475 [WP_002463034_1] or I6G45_RS13560 [WP_002463365_1] or I6G45_RS19840 [WP_040459746_1]

191. Methanesulfonate transport via diffusion (extracellular to periplasm)
   Methanesulfonate [extracellular space] ⇌ Methanesulfonate [periplasm]
   Genes: ompC [WP_002437390_1] or I6G45_RS04050 [WP_002437778_1] or phoE [WP_002438592_1] or I6G45_RS12475 [WP_002463034_1] or I6G45_RS13560 [WP_002463365_1] or I6G45_RS19840 [WP_040459746_1]

192. Nitrious oxide transport via diffusion (extracellular to periplasm)
   Nitrous oxide [extracellular space] ⇌ Nitrous oxide [periplasm]
   Genes: ompC [WP_002437390_1] or phoE [WP_002438592_1] or I6G45_RS12475 [WP_002463034_1] or I6G45_RS13560 [WP_002463365_1]

193. Nicotinic acid transport via diffusion (extracellular to periplasm)
   Nicotinate [extracellular space] ⇌ Nicotinate [periplasm]
   Genes: ompC [WP_002437390_1] or phoE [WP_002438592_1] or I6G45_RS12475 [WP_002463034_1] or I6G45_RS13560 [WP_002463365_1]

194. Sodium transport via diffusion (extracellular to periplasm)
   Sodium [extracellular space] ⇌ Sodium [periplasm]
   Genes: ompC [WP_002437390_1] or I6G45_RS04050 [WP_002437778_1] or phoE [WP_002438592_1] or I6G45_RS12475 [WP_002463034_1] or I6G45_RS13560 [WP_002463365_1] or I6G45_RS19840 [WP_040459746_1]

195. Ammonia transport via diffusion (extracellular to periplasm)
   Ammonium [extracellular space] ⇌ Ammonium [periplasm]
   Genes: ompC [WP_002437390_1] or I6G45_RS04050 [WP_002437778_1] or phoE [WP_002438592_1] or I6G45_RS12475 [WP_002463034_1] or I6G45_RS13560 [WP_002463365_1] or I6G45_RS19840 [WP_040459746_1] (can also be spontaneous)

196. Nickel transport via diffusion (extracellular to periplasm)
   Nickel [extracellular space] ⇌ Nickel [periplasm]
   Genes: ompC [WP_002437390_1] or I6G45_RS04050 [WP_002437778_1] or phoE [WP_002438592_1] or I6G45_RS12475 [WP_002463034_1] or I6G45_RS13560 [WP_002463365_1] or I6G45_RS19840 [WP_040459746_1]

197. NMN transport via diffusion (extracellular to periplasm)
   NMN [extracellular space] ⇌ NMN [periplasm]
   Genes: ompC [WP_002437390_1] or phoE [WP_002438592_1] or I6G45_RS12475 [WP_002463034_1] or I6G45_RS13560 [WP_002463365_1]

198. Nitrite transport via diffusion (extracellular to periplasm)
   Nitrite [extracellular space] ⇌ Nitrite [periplasm]
   Genes: ompC [WP_002437390_1] or I6G45_RS04050 [WP_002437778_1] or phoE [WP_002438592_1] or I6G45_RS12475 [WP_002463034_1] or I6G45_RS13560 [WP_002463365_1] or I6G45_RS19840 [WP_040459746_1]

199. Nitrate transport via diffusion (extracellular to periplasm)
   Nitrate [extracellular space] ⇌ Nitrate [periplasm]
   Genes: ompC [WP_002437390_1] or I6G45_RS04050 [WP_002437778_1] or phoE [WP_002438592_1] or I6G45_RS12475 [WP_002463034_1] or I6G45_RS13560 [WP_002463365_1] or I6G45_RS19840 [WP_040459746_1]

200. Nitric oxide transport via diffusion (extracellular to periplasm)
   Nitric oxide [extracellular space] ⇌ Nitric oxide [periplasm]
   Genes: ompC [WP_002437390_1] or phoE [WP_002438592_1] or I6G45_RS12475 [WP_002463034_1] or I6G45_RS13560 [WP_002463365_1]

201. Oxygen transport via diffusion (extracellular to periplasm)
   O2 [extracellular space] ⇌ O2 [periplasm]
   Genes: ompC [WP_002437390_1] or phoE [WP_002438592_1] or I6G45_RS12475 [WP_002463034_1] or I6G45_RS13560 [WP_002463365_1]

202. Oxaloacetate transport via diffusion extracellular to periplasm, EC 5.3.2.2
   Oxaloacetate [extracellular space] ⇌ Oxaloacetate [periplasm]
   Genes: I6G45_RS02515 [WP_002434331_1] or mak [WP_002437062_1] or ompC [WP_002437390_1] or phoE [WP_002438592_1] or I6G45_RS13560 [WP_002463365_1]

203. Octanoate transport via diffusion (extracellular to periplasm)
   Octanoate (n-C8:0) [extracellular space] ⇌ Octanoate (n-C8:0) [periplasm]
   Genes: ompC [WP_002437390_1] or phoE [WP_002438592_1] or I6G45_RS12475 [WP_002463034_1] or I6G45_RS13560 [WP_002463365_1]

204. Ornithine transport via diffusion (extracellular to periplasm)
   Ornithine [extracellular space] ⇌ Ornithine [periplasm]
   Genes: ompC [WP_002437390_1] or phoE [WP_002438592_1] or I6G45_RS12475 [WP_002463034_1] or I6G45_RS13560 [WP_002463365_1]

205. Orotate transport via diffusion (extracellular to periplasm)
   Orotate [extracellular space] ⇌ Orotate [periplasm]
   Genes: ompC [WP_002437390_1] or phoE [WP_002438592_1] or I6G45_RS12475 [WP_002463034_1] or I6G45_RS13560 [WP_002463365_1]

206. Phenethylacetaldehyde transport via diffusion (extracellular to periplasm)
   Phenylacetaldehyde [extracellular space] ⇌ Phenylacetaldehyde [periplasm]
   Genes: ompC [WP_002437390_1] or phoE [WP_002438592_1] or I6G45_RS12475 [WP_002463034_1] or I6G45_RS13560 [WP_002463365_1]

207. Phenethylamine transport via diffusion (extracellular to periplasm)
   Phenethylamine [extracellular space] ⇌ Phenethylamine [periplasm]
   Genes: ompC [WP_002437390_1] or phoE [WP_002438592_1] or I6G45_RS12475 [WP_002463034_1] or I6G45_RS13560 [WP_002463365_1]

208. L-phenylalanine transport via diffusion (extracellular to periplasm)
   L-Phenylalanine [extracellular space] ⇌ L-Phenylalanine [periplasm]
   Genes: ompC [WP_002437390_1] or phoE [WP_002438592_1] or I6G45_RS12475 [WP_002463034_1] or I6G45_RS13560 [WP_002463365_1]

209. Phosphate transport via diffusion (extracellular to periplasm)
   Phosphate [extracellular space] ⇌ Phosphate [periplasm]
   Genes: ompC [WP_002437390_1] or I6G45_RS04050 [WP_002437778_1] or phoE [WP_002438592_1] or I6G45_RS12475 [WP_002463034_1] or I6G45_RS13560 [WP_002463365_1] or I6G45_RS19840 [WP_040459746_1]

210. Pantothenate transport via diffusion (extracellular to periplasm)
   (R)-Pantothenate [extracellular space] ⇌ (R)-Pantothenate [periplasm]
   Genes: ompC [WP_002437390_1] or phoE [WP_002438592_1] or I6G45_RS12475 [WP_002463034_1] or I6G45_RS13560 [WP_002463365_1]

211. Propanal transport via diffusion (extracellular to periplasm)
   Propanal [extracellular space] ⇌ Propanal [periplasm]
   Genes: ompC [WP_002437390_1] or phoE [WP_002438592_1] or I6G45_RS12475 [WP_002463034_1] or I6G45_RS13560 [WP_002463365_1]

212. Propionate transport via diffusion
   Propionate (n-C3:0) [extracellular space] ⇌ Propionate (n-C3:0) [periplasm]
   Genes: ompC [WP_002437390_1] or I6G45_RS04050 [WP_002437778_1] or phoE [WP_002438592_1] or I6G45_RS12475 [WP_002463034_1] or I6G45_RS13560 [WP_002463365_1] or I6G45_RS19840 [WP_040459746_1]

213. 3-phenylpropionate transport via diffusion (extracellular to periplasm)
   Phenylpropanoate [extracellular space] ⇌ Phenylpropanoate [periplasm]
   Genes: ompC [WP_002437390_1] or phoE [WP_002438592_1] or I6G45_RS12475 [WP_002463034_1] or I6G45_RS13560 [WP_002463365_1]

214. Phosphonate transport via diffusion (extracellular to periplasm)
   Phosphonate [extracellular space] ⇌ Phosphonate [periplasm]
   Genes: ompC [WP_002437390_1] or phoE [WP_002438592_1] or I6G45_RS12475 [WP_002463034_1] or I6G45_RS13560 [WP_002463365_1]

215. L-Prolinylglycine transport via diffusion (extracellular to periplasm)
   L-Prolinylglycine [extracellular space] ⇌ L-Prolinylglycine [periplasm]
   Genes: ompC [WP_002437390_1] or phoE [WP_002438592_1] or I6G45_RS12475 [WP_002463034_1] or I6G45_RS13560 [WP_002463365_1]

216. L-proline transport via diffusion (extracellular to periplasm)
   L-Proline [extracellular space] ⇌ L-Proline [periplasm]
   Genes: ompC [WP_002437390_1] or phoE [WP_002438592_1] or I6G45_RS12475 [WP_002463034_1] or I6G45_RS13560 [WP_002463365_1]

217. Psicoselysine transporter via diffusion (extracellular)
   Psicoselysine [extracellular space] ⇌ Psicoselysine [periplasm]
   Genes: ompC [WP_002437390_1] or phoE [WP_002438592_1] or I6G45_RS12475 [WP_002463034_1] or I6G45_RS13560 [WP_002463365_1]

218. Phospho-L-serine transport via diffusion (extracellular to periplasm)
   O-Phospho-L-serine [extracellular space] ⇌ O-Phospho-L-serine [periplasm]
   Genes: ompC [WP_002437390_1] or phoE [WP_002438592_1] or I6G45_RS12475 [WP_002463034_1] or I6G45_RS13560 [WP_002463365_1]

219. Putrescine transport via diffusion (extracellular to periplasm)
   Putrescine [extracellular space] ⇌ Putrescine [periplasm]
   Genes: ompC [WP_002437390_1] or phoE [WP_002438592_1] or I6G45_RS12475 [WP_002463034_1] or I6G45_RS13560 [WP_002463365_1]

220. Pyridoxamine transport via diffusion (extracellular)
   Pyridoxamine [extracellular space] ⇌ Pyridoxamine [periplasm]
   Genes: ompC [WP_002437390_1] or phoE [WP_002438592_1] or I6G45_RS12475 [WP_002463034_1] or I6G45_RS13560 [WP_002463365_1]

221. Pyridoxine transport via diffusion (extracellular)
   Pyridoxine [extracellular space] ⇌ Pyridoxine [periplasm]
   Genes: ompC [WP_002437390_1] or phoE [WP_002438592_1] or I6G45_RS12475 [WP_002463034_1] or I6G45_RS13560 [WP_002463365_1]

222. Pyridoxal transport via diffusion (extracellular)
   Pyridoxal [extracellular space] ⇌ Pyridoxal [periplasm]
   Genes: ompC [WP_002437390_1] or phoE [WP_002438592_1] or I6G45_RS12475 [WP_002463034_1] or I6G45_RS13560 [WP_002463365_1]

223. Pyruvate transport via diffusion (extracellular to periplasm)
   Pyruvate [extracellular space] ⇌ Pyruvate [periplasm]
   Genes: ompC [WP_002437390_1] or I6G45_RS04050 [WP_002437778_1] or phoE [WP_002438592_1] or I6G45_RS12475 [WP_002463034_1] or I6G45_RS13560 [WP_002463365_1] or I6G45_RS19840 [WP_040459746_1]

224. Quinate transport via diffusion (extracellular to periplasm)
   Quinate [extracellular space] ⇌ Quinate [periplasm]
   Genes: ompC [WP_002437390_1] or phoE [WP_002438592_1] or I6G45_RS12475 [WP_002463034_1] or I6G45_RS13560 [WP_002463365_1]

225. Ribose 5-phosphate transport via diffusion (extracellular to periplasm)
   Alpha-D-Ribose 5-phosphate [extracellular space] ⇌ Alpha-D-Ribose 5-phosphate [periplasm]
   Genes: ompC [WP_002437390_1] or phoE [WP_002438592_1] or I6G45_RS12475 [WP_002463034_1] or I6G45_RS13560 [WP_002463365_1]

226. Raffinose transport transport via diffusion extracellular to periplasm
   Raffinose [extracellular space] ⇌ Raffinose [periplasm]
   Genes: I6G45_RS02515 [WP_002434331_1] or mak [WP_002437062_1] or ompC [WP_002437390_1] or phoE [WP_002438592_1] or I6G45_RS10165 [WP_002438853_1] or I6G45_RS12475 [WP_002463034_1] or I6G45_RS13560 [WP_002463365_1]

227. Ribose transport via diffusion (extracellular to periplasm)
   D-Ribose [extracellular space] ⇌ D-Ribose [periplasm]
   Genes: ompC [WP_002437390_1] or phoE [WP_002438592_1] or I6G45_RS12475 [WP_002463034_1] or I6G45_RS13560 [WP_002463365_1]

228. L-rhamnose transport via diffusion (extracellular to periplasm)
   L-Rhamnose [extracellular space] ⇌ L-Rhamnose [periplasm]
   Genes: ompC [WP_002437390_1] or phoE [WP_002438592_1] or I6G45_RS12475 [WP_002463034_1] or I6G45_RS13560 [WP_002463365_1]

229. L-serine transport via diffusion (extracellular to periplasm)
   L-Serine [extracellular space] ⇌ L-Serine [periplasm]
   Genes: ompC [WP_002437390_1] or phoE [WP_002438592_1] or I6G45_RS12475 [WP_002463034_1] or I6G45_RS13560 [WP_002463365_1]

230. Shikimate transport via diffusion (extracellular to periplasm)
   Shikimate [extracellular space] ⇌ Shikimate [periplasm]
   Genes: ompC [WP_002437390_1] or phoE [WP_002438592_1] or I6G45_RS12475 [WP_002463034_1] or I6G45_RS13560 [WP_002463365_1]

231. Sulfite transport via diffusion (extracellular to periplasm)
   Sulfite [extracellular space] ⇌ Sulfite [periplasm]
   Genes: ompC [WP_002437390_1] or I6G45_RS04050 [WP_002437778_1] or phoE [WP_002438592_1] or I6G45_RS12475 [WP_002463034_1] or I6G45_RS13560 [WP_002463365_1] or I6G45_RS19840 [WP_040459746_1]

232. Sulfate transport via diffusion (extracellular to periplasm)
   Sulfate [extracellular space] ⇌ Sulfate [periplasm]
   Genes: ompC [WP_002437390_1] or I6G45_RS04050 [WP_002437778_1] or phoE [WP_002438592_1] or I6G45_RS12475 [WP_002463034_1] or I6G45_RS13560 [WP_002463365_1] or I6G45_RS19840 [WP_040459746_1]

233. Spermidine transport via diffusion (extracellular to periplasm)
   Spermidine [extracellular space] ⇌ Spermidine [periplasm]
   Genes: ompC [WP_002437390_1] or phoE [WP_002438592_1] or I6G45_RS12475 [WP_002463034_1] or I6G45_RS13560 [WP_002463365_1]

234. Succinate transport via diffusion (extracellular to periplasm)
   Succinate [extracellular space] ⇌ Succinate [periplasm]
   Genes: ompC [WP_002437390_1] or phoE [WP_002438592_1] or I6G45_RS12475 [WP_002463034_1] or I6G45_RS13560 [WP_002463365_1]

235. Sucrose transport transport via diffusion (extracellular to periplasm)
   Sucrose [extracellular space] ⇌ Sucrose [periplasm]
   Genes: ompC [WP_002437390_1] or phoE [WP_002438592_1] or I6G45_RS12475 [WP_002463034_1] or I6G45_RS13560 [WP_002463365_1]

236. Sucrose transport via permease
   Sucrose [periplasm] → Sucrose [cytosol]
   Genes: WP_085949470.1

237. Sulfoaceate transport via diffusion (extracellular to periplasm)
   Sulfoacetate [extracellular space] ⇌ Sulfoacetate [periplasm]
   Genes: ompC [WP_002437390_1] or I6G45_RS04050 [WP_002437778_1] or phoE [WP_002438592_1] or I6G45_RS12475 [WP_002463034_1] or I6G45_RS13560 [WP_002463365_1] or I6G45_RS19840 [WP_040459746_1]

238. D Tagatose transport via diffusion extracellular to periplasm
   D-Tagatose [extracellular space] ⇌ D-Tagatose [periplasm]
   Genes: I6G45_RS02515 [WP_002434331_1] or mak [WP_002437062_1] or ompC [WP_002437390_1] or phoE [WP_002438592_1] or I6G45_RS13560 [WP_002463365_1]

239. D-tartrate transport via diffusion (extracellular to periplasm)
   D-tartrate [extracellular space] ⇌ D-tartrate [periplasm]
   Genes: ompC [WP_002437390_1] or phoE [WP_002438592_1] or I6G45_RS12475 [WP_002463034_1] or I6G45_RS13560 [WP_002463365_1]

240. Tartrate transport via diffusion (extracellular to periplasm)
   L-tartrate [extracellular space] ⇌ L-tartrate [periplasm]
   Genes: ompC [WP_002437390_1] or phoE [WP_002438592_1] or I6G45_RS12475 [WP_002463034_1] or I6G45_RS13560 [WP_002463365_1]

241. Taurine transport via diffusion (extracellular to periplasm)
   Taurine [extracellular space] ⇌ Taurine [periplasm]
   Genes: ompC [WP_002437390_1] or I6G45_RS04050 [WP_002437778_1] or phoE [WP_002438592_1] or I6G45_RS12475 [WP_002463034_1] or I6G45_RS13560 [WP_002463365_1] or I6G45_RS19840 [WP_040459746_1]

242. Thiocyanate transport via diffusion (extracellular to periplasm)
   Thiocyanate [extracellular space] ⇌ Thiocyanate [periplasm]
   Genes: ompC [WP_002437390_1] or phoE [WP_002438592_1] or I6G45_RS12475 [WP_002463034_1] or I6G45_RS13560 [WP_002463365_1]

243. Tetrathionate transport via diffusion extracellular to periplasm
   Tetrathionate [extracellular space] ⇌ Tetrathionate [periplasm]
   Genes: I6G45_RS02515 [WP_002434331_1] or mak [WP_002437062_1] or ompC [WP_002437390_1] or phoE [WP_002438592_1] or I6G45_RS13560 [WP_002463365_1]

244. Thymidine transport via diffusion (extracellular to periplasm)
   Thymidine [extracellular space] ⇌ Thymidine [periplasm]
   Genes: ompC [WP_002437390_1] or phoE [WP_002438592_1] or I6G45_RS12475 [WP_002463034_1] or I6G45_RS13560 [WP_002463365_1]

245. Thiamine transport via diffusion (extracellular to periplasm)
   Thiamin [extracellular space] ⇌ Thiamin [periplasm]
   Genes: ompC [WP_002437390_1] or phoE [WP_002438592_1] or I6G45_RS12475 [WP_002463034_1] or I6G45_RS13560 [WP_002463365_1]

246. Phospho-L-threonine transport via diffusion (extracellular to periplasm)
   L-Threonine O-3-phosphate [extracellular space] ⇌ L-Threonine O-3-phosphate [periplasm]
   Genes: ompC [WP_002437390_1] or phoE [WP_002438592_1] or I6G45_RS12475 [WP_002463034_1] or I6G45_RS13560 [WP_002463365_1]

247. L-threonine transport via diffusion (extracellular to periplasm)
   L-Threonine [extracellular space] ⇌ L-Threonine [periplasm]
   Genes: ompC [WP_002437390_1] or phoE [WP_002438592_1] or I6G45_RS12475 [WP_002463034_1] or I6G45_RS13560 [WP_002463365_1]

248. Thymine transport via diffusion (extracellular to periplasm)
   Thymine [extracellular space] ⇌ Thymine [periplasm]
   Genes: ompC [WP_002437390_1] or phoE [WP_002438592_1] or I6G45_RS12475 [WP_002463034_1] or I6G45_RS13560 [WP_002463365_1]

249. Trimethylamine N-oxide transport via diffusion (extracellular to periplasm)
   Trimethylamine N-oxide [extracellular space] ⇌ Trimethylamine N-oxide [periplasm]
   Genes: ompC [WP_002437390_1] or phoE [WP_002438592_1] or I6G45_RS12475 [WP_002463034_1] or I6G45_RS13560 [WP_002463365_1]

250. Trimethylamine transport via diffusion (extracellular to periplasm)
   Trimethylamine [extracellular space] ⇌ Trimethylamine [periplasm]
   Genes: ompC [WP_002437390_1] or phoE [WP_002438592_1] or I6G45_RS12475 [WP_002463034_1] or I6G45_RS13560 [WP_002463365_1]

251. Trehalose transport via diffusion (extracellular to periplasm)
   Trehalose [extracellular space] ⇌ Trehalose [periplasm]
   Genes: ompC [WP_002437390_1] or phoE [WP_002438592_1] or I6G45_RS12475 [WP_002463034_1] or I6G45_RS13560 [WP_002463365_1]

252. L-tryptophan transport via diffusion (extracellular to periplasm)
   L-Tryptophan [extracellular space] ⇌ L-Tryptophan [periplasm]
   Genes: ompC [WP_002437390_1] or phoE [WP_002438592_1] or I6G45_RS12475 [WP_002463034_1] or I6G45_RS13560 [WP_002463365_1]

253. Thiosulfate transport via diffusion (extracellular to periplasm)
   Thiosulfate [extracellular space] ⇌ Thiosulfate [periplasm]
   Genes: ompC [WP_002437390_1] or I6G45_RS04050 [WP_002437778_1] or phoE [WP_002438592_1] or I6G45_RS12475 [WP_002463034_1] or I6G45_RS13560 [WP_002463365_1] or I6G45_RS19840 [WP_040459746_1]

254. Tetracycline transport via diffusion (extracellular to periplasm)
   Tetracycline [extracellular space] ⇌ Tetracycline [periplasm]
   Genes: ompC [WP_002437390_1] or phoE [WP_002438592_1] or I6G45_RS12475 [WP_002463034_1] or I6G45_RS13560 [WP_002463365_1]

255. Tyramine transport via diffusion (extracellular to periplasm)
   Tyramine [extracellular space] ⇌ Tyramine [periplasm]
   Genes: ompC [WP_002437390_1] or phoE [WP_002438592_1] or I6G45_RS12475 [WP_002463034_1] or I6G45_RS13560 [WP_002463365_1]

256. Phopho-L-tyrosine transport via diffusion (extracellular to periplasm)
   Phosphotyrosine [extracellular space] ⇌ Phosphotyrosine [periplasm]
   Genes: ompC [WP_002437390_1] or phoE [WP_002438592_1] or I6G45_RS12475 [WP_002463034_1] or I6G45_RS13560 [WP_002463365_1]

257. L-tyrosine transport via diffusion (extracellular to periplasm)
   L-Tyrosine [extracellular space] ⇌ L-Tyrosine [periplasm]
   Genes: ompC [WP_002437390_1] or phoE [WP_002438592_1] or I6G45_RS12475 [WP_002463034_1] or I6G45_RS13560 [WP_002463365_1]

258. UDP-N-acetyl-D-glucosamine transport via diffusion (extracellular to periplasm)
   UDP-N-acetyl-D-glucosamine [extracellular space] ⇌ UDP-N-acetyl-D-glucosamine [periplasm]
   Genes: ompC [WP_002437390_1] or phoE [WP_002438592_1] or I6G45_RS12475 [WP_002463034_1] or I6G45_RS13560 [WP_002463365_1]

259. UDP-N-acetyl-D-galactosamine transport via diffusion (extracellular to periplasm)
   UDP-N-acetyl-D-galactosamine [extracellular space] ⇌ UDP-N-acetyl-D-galactosamine [periplasm]
   Genes: ompC [WP_002437390_1] or phoE [WP_002438592_1] or I6G45_RS12475 [WP_002463034_1] or I6G45_RS13560 [WP_002463365_1]

260. UDPgalactose transport via diffusion (extracellular to periplasm)
   UDPgalactose [extracellular space] ⇌ UDPgalactose [periplasm]
   Genes: ompC [WP_002437390_1] or phoE [WP_002438592_1] or I6G45_RS12475 [WP_002463034_1] or I6G45_RS13560 [WP_002463365_1]

261. UDP-D-glucuronate transport via diffusion (extracellular to periplasm)
   UDP-D-glucuronate [extracellular space] ⇌ UDP-D-glucuronate [periplasm]
   Genes: ompC [WP_002437390_1] or phoE [WP_002438592_1] or I6G45_RS12475 [WP_002463034_1] or I6G45_RS13560 [WP_002463365_1]

262. UDPglucose transport via diffusion (extracellular to periplasm)
   UDPglucose [extracellular space] ⇌ UDPglucose [periplasm]
   Genes: ompC [WP_002437390_1] or phoE [WP_002438592_1] or I6G45_RS12475 [WP_002463034_1] or I6G45_RS13560 [WP_002463365_1]

263. UMP transport via diffusion (extracellular to periplasm)
   UMP [extracellular space] ⇌ UMP [periplasm]
   Genes: ompC [WP_002437390_1] or phoE [WP_002438592_1] or I6G45_RS12475 [WP_002463034_1] or I6G45_RS13560 [WP_002463365_1]

264. Uracil transport via diffusion (extracellular to periplasm)
   Uracil [extracellular space] ⇌ Uracil [periplasm]
   Genes: ompC [WP_002437390_1] or phoE [WP_002438592_1] or I6G45_RS12475 [WP_002463034_1] or I6G45_RS13560 [WP_002463365_1]

265. Urea transport via diffusion (extracellular to periplasm)
   Urea [extracellular space] ⇌ Urea [periplasm]
   Genes: ompC [WP_002437390_1] or phoE [WP_002438592_1] or I6G45_RS12475 [WP_002463034_1] or I6G45_RS13560 [WP_002463365_1]

266. L-valine transport via diffusion (extracellular to periplasm)
   L-Valine [extracellular space] ⇌ L-Valine [periplasm]
   Genes: ompC [WP_002437390_1] or I6G45_RS04050 [WP_002437778_1] or phoE [WP_002438592_1] or I6G45_RS12475 [WP_002463034_1] or I6G45_RS13560 [WP_002463365_1] or I6G45_RS19840 [WP_040459746_1]

267. Xanthine transport via diffusion (extracellular to periplasm)
   Xanthine [extracellular space] ⇌ Xanthine [periplasm]
   Genes: ompC [WP_002437390_1] or phoE [WP_002438592_1] or I6G45_RS12475 [WP_002463034_1] or I6G45_RS13560 [WP_002463365_1]

268. XMP transport via diffusion (extracellular to periplasm)
   Xanthosine 5'-phosphate [extracellular space] ⇌ Xanthosine 5'-phosphate [periplasm]
   Genes: ompC [WP_002437390_1] or phoE [WP_002438592_1] or I6G45_RS12475 [WP_002463034_1] or I6G45_RS13560 [WP_002463365_1]

269. Xanthosine transport via diffusion (extracellular to periplasm)
   Xanthosine [extracellular space] ⇌ Xanthosine [periplasm]
   Genes: ompC [WP_002437390_1] or phoE [WP_002438592_1] or I6G45_RS12475 [WP_002463034_1] or I6G45_RS13560 [WP_002463365_1]

270. D-xylose transport via diffusion (extracellular to periplasm)
   D-Xylose [extracellular space] ⇌ D-Xylose [periplasm]
   Genes: ompC [WP_002437390_1] or phoE [WP_002438592_1] or I6G45_RS12475 [WP_002463034_1] or I6G45_RS13560 [WP_002463365_1]

271. L-xylulose transport via diffusion (extracellular to periplasm)
   L-Xylulose [extracellular space] ⇌ L-Xylulose [periplasm]
   Genes: ompC [WP_002437390_1] or phoE [WP_002438592_1] or I6G45_RS12475 [WP_002463034_1] or I6G45_RS13560 [WP_002463365_1]

272. Zinc (Zn+2) transport via diffusion (extracellular to periplasm)
   Zinc [extracellular space] ⇌ Zinc [periplasm]
   Genes: ompC [WP_002437390_1] or I6G45_RS04050 [WP_002437778_1] or phoE [WP_002438592_1] or I6G45_RS12475 [WP_002463034_1] or I6G45_RS13560 [WP_002463365_1] or I6G45_RS19840 [WP_040459746_1]